A KEGG organism pathway
Organism: Rhodoferax sp. BAB1 (Prokaryotes > Bacteria > Betaproteobacteria > Rhodoferax)
Projected from a reference pathway through KEGG orthologs, so not all of it need apply to this organism.
Only part of this genome's gene assignments is listed here.

[Reaction sequence 1]
1. Pyruvate + Thiamin diphosphate => 2-(alpha-Hydroxyethyl)thiamine diphosphate. Pyruvate + Thiamin diphosphate <=> 2-(alpha-Hydroxyethyl)thiamine diphosphate + CO2 (R00014, EC 1.2.4.1). Catalysed by pyruvate dehydrogenase E1 component: aceE (HTY51_06770).
2. 2-(alpha-Hydroxyethyl)thiamine diphosphate + Enzyme N6-(lipoyl)lysine <=> [Dihydrolipoyllysine-residue acetyltransferase] S-acetyldihydrolipoyllysine + Thiamin diphosphate (R03270, EC 1.2.4.1). Catalysed by pyruvate dehydrogenase E1 component: aceE.
3. [Dihydrolipoyllysine-residue acetyltransferase] S-acetyldihydrolipoyllysine => Acetyl-CoA + Enzyme N6-(dihydrolipoyl)lysine. Acetyl-CoA + Enzyme N6-(dihydrolipoyl)lysine <=> CoA + [Dihydrolipoyllysine-residue acetyltransferase] S-acetyldihydrolipoyllysine (R02569, EC 2.3.1.12). Catalysed by pyruvate dehydrogenase E2 component (dihydrolipoyllysine-residue acetyltransferase): aceF (HTY51_06775).
  Alternative to steps 1-3: Pyruvate => Acetyl-CoA. Pyruvate + CoA + NAD+ <=> Acetyl-CoA + CO2 + NADH + H+ (R00209, EC 1.2.1.104). Catalysed by pyruvate dehydrogenase E1 component: aceE; dihydrolipoyl dehydrogenase: lpdA (HTY51_06780), lpdA (HTY51_08695); pyruvate dehydrogenase E2 component (dihydrolipoyllysine-residue acetyltransferase): aceF.
4. Enzyme N6-(dihydrolipoyl)lysine <=> Enzyme N6-(lipoyl)lysine. Enzyme N6-(dihydrolipoyl)lysine + NAD+ <=> Enzyme N6-(lipoyl)lysine + NADH + H+ (R07618, EC 1.8.1.4). Catalysed by dihydrolipoyl dehydrogenase: lpdA.

[Reaction sequence 2]
1. Octanoyl-[acp] => [Lipoyl-carrier protein E2]-N6-octanoyl-L-lysine. Octanoyl-[acp] + Lipoyl-carrier protein E2 <=> [Lipoyl-carrier protein E2]-N6-octanoyl-L-lysine + Acyl-carrier protein (R12427, EC 2.3.1.181). Catalysed by lipoyl(octanoyl) transferase: lipB (HTY51_15460).
2. [Lipoyl-carrier protein E2]-N6-octanoyl-L-lysine => Enzyme N6-(dihydrolipoyl)lysine. [Lipoyl-carrier protein E2]-N6-octanoyl-L-lysine + [Fe-S] cluster scaffold protein carrying a [4Fe-4S]2+ cluster + 2 S-Adenosyl-L-methionine + 2 Reduced [2Fe-2S] ferredoxin + 8 H+ <=> Enzyme N6-(dihydrolipoyl)lysine + [Fe-S] cluster scaffold protein + 2 Hydrogen sulfide + 4 Fe2+ + 2 L-Methionine + 2 5'-Deoxyadenosine + 2 Oxidized [2Fe-2S] ferredoxin (R12423, EC 2.8.1.8). Catalysed by lipoyl synthase: lipA (HTY51_15465).
3. From the substrate of step 1: Octanoyl-[acp] => [Glycine cleavage system H]-N6-octanoyl-L-lysine. Octanoyl-[acp] + Glycine cleavage system H <=> [Glycine cleavage system H]-N6-octanoyl-L-lysine + Acyl-carrier protein (R12428, EC 2.3.1.181). Catalysed by lipoyl(octanoyl) transferase: lipB.
4. [Glycine cleavage system H]-N6-octanoyl-L-lysine => Dihydrolipoylprotein. [Glycine cleavage system H]-N6-octanoyl-L-lysine + [Fe-S] cluster scaffold protein carrying a [4Fe-4S]2+ cluster + 2 S-Adenosyl-L-methionine + 2 Reduced [2Fe-2S] ferredoxin + 8 H+ <=> Dihydrolipoylprotein + [Fe-S] cluster scaffold protein + 2 Hydrogen sulfide + 4 Fe2+ + 2 L-Methionine + 2 5'-Deoxyadenosine + 2 Oxidized [2Fe-2S] ferredoxin (R12424, EC 2.8.1.8). Catalysed by lipoyl synthase: lipA.

[Further reactions]
  Dihydrolipoylprotein <=> Lipoylprotein. Dihydrolipoylprotein + NAD+ <=> Lipoylprotein + NADH + H+ (R03815, EC 1.8.1.4). Catalysed by dihydrolipoyl dehydrogenase: lpdA.
  2-Oxoglutarate + Thiamin diphosphate => 3-Carboxy-1-hydroxypropyl-ThPP. 2-Oxoglutarate + Thiamin diphosphate <=> 3-Carboxy-1-hydroxypropyl-ThPP + CO2 (R00621, EC 1.2.4.2). Catalysed by 2-oxoglutarate dehydrogenase E1 component: HTY51_08710.
  3-Carboxy-1-hydroxypropyl-ThPP + Enzyme N6-(lipoyl)lysine <=> [Dihydrolipoyllysine-residue succinyltransferase] S-succinyldihydrolipoyllysine + Thiamin diphosphate (R03316, EC 1.2.4.2). Catalysed by 2-oxoglutarate dehydrogenase E1 component: HTY51_08710.
  [Dihydrolipoyllysine-residue succinyltransferase] S-glutaryldihydrolipoyllysine => Enzyme N6-(dihydrolipoyl)lysine + Glutaryl-CoA. Glutaryl-CoA + Enzyme N6-(dihydrolipoyl)lysine <=> CoA + [Dihydrolipoyllysine-residue succinyltransferase] S-glutaryldihydrolipoyllysine (R02571, EC 2.3.1.61). Catalysed by 2-oxoglutarate dehydrogenase E2 component (dihydrolipoamide succinyltransferase): odhB (HTY51_08705).
  [Dihydrolipoyllysine-residue succinyltransferase] S-succinyldihydrolipoyllysine => Succinyl-CoA + Enzyme N6-(dihydrolipoyl)lysine. Succinyl-CoA + Enzyme N6-(dihydrolipoyl)lysine <=> CoA + [Dihydrolipoyllysine-residue succinyltransferase] S-succinyldihydrolipoyllysine (R02570, EC 2.3.1.61). Catalysed by 2-oxoglutarate dehydrogenase E2 component (dihydrolipoamide succinyltransferase): odhB.

Name of this pathway: Lipoic acid metabolism - Rhodoferax sp. BAB1
KEGG pathway rhob00785
Class: Metabolism > Metabolism of cofactors and vitamins

[Modules complete in this genome]
  Pyruvate oxidation, pyruvate => acetyl-CoA (M00307)
  Lipoic acid biosynthesis, plants and bacteria, octanoyl-ACP => dihydrolipoyl-E2/H (M00881)
